Sulfur metabolism - Chryseobacterium sp. 6424
KEGG pathway chrz00920
Organism: Chryseobacterium sp. 6424 (Prokaryotes > Bacteria > Bacteroidota > Chryseobacterium)
Genes are placed on KEGG's reference pathway by orthology. The organism may not use every step.
Class: Metabolism > Energy metabolism

Sulfur is an essential element for life and the metabolism of organic sulfur compounds plays an important role in the global sulfur cycle. Sulfur occurs in various oxidation states ranging from +6 in sulfate to -2 in sulfide (H2S). Sulfate reduction can occur in both an energy consuming assimilatory pathway and an energy producing dissimilatory pathway. The assimilatory pathway, which is found in a wide range of organisms, produces reduced sulfur compounds for the biosynthesis of S-containing amino acids and does not lead to direct excretion of sulfide. In the dissimilatory pathway, which is restricted to obligatory anaerobic bacterial and archaeal lineages, sulfate (or sulfur) is the terminal electron acceptor of the respiratory chain producing large quantities of inorganic sulfide. Both pathways start from the activation of sulfate by reaction with ATP to form adenylyl sulfate (APS). In the assimilatory pathway APS is converted to 3'-phosphoadenylyl sulfate (PAPS) and then reduced to sulfite, and sulfite is further reduced to sulfide by the assimilatory sulfite reductase. In the dissimilatory pathway APS is directly reduced to sulfite, and sulfite is further reduced to sulfide by the dissimilatory sulfite reductase. The capacity for oxidation of sulfur is quite widespread among bacteria and archaea, comprising phototrophs and chemolithoautotrophs. The SOX (sulfur-oxidation) system is a well-known sulfur oxidation pathway and is found in both photosynthetic and non-photosynthetic sulfur-oxidizing bacteria. Green sulfur bacteria and purple sulfur bacteria carry out anoxygenic photosynthesis with reduced sulfur compounds such as sulfide and elemental sulfur, as well as thiosulfate (in some species with the SOX system), as the electron donor for photoautotrophic growth. In some chemolithoautotrophic sulfur oxidizers (such as Thiobacillus denitrificans), it has been suggested that dissimilatory sulfur reduction enzymes operate in the reverse direction, forming a sulfur oxidation pathway from sulfite to APS and then to sulfate.

Cysteine biosynthesis, serine => cysteine (module M00021, complete in this genome):
1. L-Serine => O-Acetyl-L-serine. L-Serine + Acetyl-CoA <=> O-Acetyl-L-serine + CoA (R00586, EC 2.3.1.30). Catalysed by serine O-acetyltransferase: CO230_09345, CO230_10880.
2. O-Acetyl-L-serine + Hydrogen sulfide => L-Cysteine. O-Acetyl-L-serine + Hydrogen sulfide <=> L-Cysteine + Acetate (R00897, EC 2.5.1.47). Catalysed by cysteine synthase: cysK (CO230_09350).

Further reactions:
3'-Phosphoadenylyl sulfate => Adenylyl sulfate. 3'-Phosphoadenylyl sulfate + H2O <=> Adenylyl sulfate + Orthophosphate (R00508, EC 3.1.3.7). Catalysed by bifunctional oligoribonuclease and PAP phosphatase NrnA: CO230_09550.
Thiosulfate => Sulfite. Thiosulfate + Cyanide ion <=> Sulfite + Thiocyanate (R01931, EC 2.8.1.1). Catalysed by thiosulfate/3-mercaptopyruvate sulfurtransferase: CO230_10960.

Modules complete in this genome:
Cysteine biosynthesis, serine => cysteine (M00021)
